One subsystem of Lactobacillus fermentum NB-22 (Tjmoutinho/Lactobacillus), a genome-scale metabolic model of Limosilactobacillus fermentum: 8 reactions and 8 genes.
The model file names no subsystems; reactions are grouped by the subsystem or pathway that their identifiers have in BiGG, VMH, KEGG or MetaCyc, so a group may be only a fragment of its pathway.

1. Nicotinamide amidohydrolase, EC 3.5.1.19, 3.5.1.4
   H2O + Nicotinamide -> NH3 + Niacin  (cytosol)
   Genes: 1408443_._3_._peg_._1178

2. Nicotinate D-ribonucleotide:diphosphate phosphoribosyltransferase, EC 2.4.2.11
   PPi + Nicotinate ribonucleotide <-> PRPP + Niacin  (cytosol)
   Genes: 1408443_._3_._peg_._481 or 1408443_._3_._peg_._659

3. Nicotinate-nucleotide:pyrophosphate phosphoribosyltransferase (carboxylating), EC 2.4.2.19
   H+ + PRPP + Quinolinate -> CO2 + PPi + Nicotinate ribonucleotide  (cytosol)
   Genes: 1408443_._3_._peg_._1008

4. ATP:nicotinamide-nucleotide adenylyltransferase, EC 2.7.7.1, 2.7.7.18
   ATP + Nicotinate ribonucleotide <-> PPi + Deamido-NAD  (cytosol)
   Genes: 1408443_._3_._peg_._1654 or 1408443_._3_._peg_._1654

5. deamido-NAD+:ammonia ligase (AMP-forming), EC 6.3.1.5, 6.3.5.1
   ATP + NH3 + Deamido-NAD -> NAD + PPi + AMP + 2 H+  (cytosol)
   Genes: 1408443_._3_._peg_._480

6. ATP:N-ribosylnicotinamide 5'-phosphotransferase, EC 2.7.1.22
   ATP + N-Ribosylnicotinamide <-> ADP + H+ + Nicotinamide ribonucleotide  (cytosol)
   Genes: 1408443_._3_._peg_._1947

7. ATP:nicotinamide-nucleotide adenylyltransferase, EC 2.7.7.1, 2.7.7.18
   ATP + Nicotinamide ribonucleotide <-> NAD + PPi  (cytosol)
   Genes: 1408443_._3_._peg_._1654

8. ATP:NAD+ 2'-phosphotransferase, EC 2.7.1.23
   ATP + NAD <-> NADP + ADP + H+  (cytosol)
   Genes: 1408443_._3_._peg_._1503

Genes: 1408443_._3_._peg_._1008, 1408443_._3_._peg_._1178, 1408443_._3_._peg_._1654, 1408443_._3_._peg_._481, 1408443_._3_._peg_._659, 1408443_._3_._peg_._1947, 1408443_._3_._peg_._1503, 1408443_._3_._peg_._480

Subsystem: Nicotinate and nicotinamide metabolism